One subsystem of L_lactis_310 (DriesClose/Validation-PaRMMoSaHN), a genome-scale metabolic model of an organism or community that the file does not name: 23 reactions and 3 genes.

reaction | equation | compartment | EC | gene rule | PMID
Succinyl-CoA:acetyl-CoA C-acyltransferase | CoA + 3-Oxoadipyl-CoA => Acetyl-CoA + Succinyl-CoA | cytosol | 2.3.1.9, 2.3.1.16 | MAHDIM_08525 or MAHDIM_10125 | -
acetyl-CoA:propanoyl-CoA 2-C-acetyltransferase | Acetyl-CoA + Propionyl-CoA <=> CoA + 2-Methylacetoacetyl-CoA | cytosol | 2.3.1.9, 2.3.1.16 | MAHDIM_08525 or MAHDIM_10125 | -
butanoyl-CoA:acetyl-CoA C-butanoyltransferase | Acetyl-CoA + Butyryl-CoA <=> CoA + 3-Oxohexanoyl-CoA | cytosol | 2.3.1.9, 2.3.1.16 | MAHDIM_08525 or MAHDIM_10125 | -
Octanoyl-CoA:acetyl-CoA C-acyltransferase | Acetyl-CoA + Octanoyl-CoA <=> CoA + 3-Oxodecanoyl-CoA | cytosol | 2.3.1.9, 2.3.1.16 | MAHDIM_08525 or MAHDIM_10125 | -
myristoyl-CoA:acetylCoA C-myristoyltransferase | Acetyl-CoA + Myristoyl-CoA <=> CoA + 3-Oxopalmitoyl-CoA | cytosol | 2.3.1.9, 2.3.1.16 | MAHDIM_08525 or MAHDIM_10125 | -
Decanoyl-CoA:acetyl-CoA C-acyltransferase | Acetyl-CoA + Decanoyl-CoA <=> CoA + 3-Oxododecanoyl-CoA | cytosol | 2.3.1.9, 2.3.1.16 | MAHDIM_08525 or MAHDIM_10125 | -
Hexanoyl-CoA:acetyl-CoA C-acyltransferase | Acetyl-CoA + Hexanoyl-CoA <=> CoA + 3-Oxooctanoyl-CoA | cytosol | 2.3.1.9, 2.3.1.16 | MAHDIM_08525 or MAHDIM_10125 | -
rxn03796 | CoA + Benzoyl acetyl-CoA <=> H+ + Acetyl-CoA + Benzoyl-CoA | cytosol | 2.3.1.9, 2.3.1.16 | MAHDIM_08525 or MAHDIM_10125 | -
Acyl-CoA:acetyl-CoA C-acyltransferase | Acetyl-CoA + Acyl-CoA <=> CoA + 3-Oxoacyl-CoA | cytosol | 2.3.1.9, 2.3.1.16 | MAHDIM_08525 or MAHDIM_10125 | -
Lauroyl-CoA:acetyl-CoA C-acyltransferase | Acetyl-CoA + Lauroyl-CoA <=> CoA + 3-Oxotetradecanoyl-CoA | cytosol | 2.3.1.9, 2.3.1.16 | MAHDIM_08525 or MAHDIM_10125 | -
rxn07681 | Acetyl-CoA + OPC6-CoA <=> CoA + 3-Oxo-OPC8-CoA | cytosol | 2.3.1.9, 2.3.1.16 | MAHDIM_08525 or MAHDIM_10125 | -
rxn07685 | Acetyl-CoA + OPC4-CoA <=> CoA + 3-Oxo-OPC6-CoA | cytosol | 2.3.1.9, 2.3.1.16 | MAHDIM_08525 or MAHDIM_10125 | -
rxn07689 | Acetyl-CoA + (+)-7-Isojasmonic acid CoA <=> CoA + 3-Oxo-OPC4-CoA | cytosol | 2.3.1.9, 2.3.1.16 | MAHDIM_08525 or MAHDIM_10125 | -
rxn07727 | Acetyl-CoA + (4Z,7Z,10Z,13Z,16Z,19Z)-Docosahexaenoyl-CoA <=> CoA + (6Z,9Z,12Z,15Z,18Z,21Z)-3-Oxotetracosahexa-6,9,12,15,18,21-enoyl-CoA | cytosol | 2.3.1.9, 2.3.1.16 | MAHDIM_08525 or MAHDIM_10125 | -
rxn07743 | Acetyl-CoA + (4Z,7Z,10Z,13Z,16Z)-Docosapentaenoyl-CoA <=> CoA + (6Z,9Z,12Z,15Z,18Z)-3-Oxotetracosapenta-6,9,12,15,18-enoyl-CoA | cytosol | 2.3.1.9, 2.3.1.16 | MAHDIM_08525 or MAHDIM_10125 | -
7-methyl-3-oxo-6-octenoyl-CoA:acetyl-CoA C-acyltransferase | CoA + 7-Methyl-3-oxo-6-octenoyl-CoA <=> Acetyl-CoA + 5-Methylhex-4-enoyl-CoA | cytosol | 2.3.1.9, 2.3.1.16 | MAHDIM_08525 or MAHDIM_10125 | -
3-methylcrotonyl-CoA:acetyl-CoA C-acyltransferase | CoA + 5-Methyl-3-oxo-4-hexenoyl-CoA <=> H+ + Acetyl-CoA + Dimethylacryloyl-CoA | cytosol | 2.3.1.9, 2.3.1.16 | MAHDIM_08525 or MAHDIM_10125 | -
3-ketoacyl-CoA thiolase | CoA + 3-Oxostearoyl-CoA => H+ + Acetyl-CoA + Palmitoyl-CoA | cytosol | 2.3.1.9, 2.3.1.16 | MAHDIM_08525 or MAHDIM_10125 | -
3-Hydroxy-2-methylpropanoate:NAD+ oxidoreductase | NAD + (2R)-3-hydroxy-2-methylpropanoate <=> H+ + NADH + (2S)-2-methyl-3-oxopropanoate | cytosol | 1.1.1.31 | MAHDIM_12565 | -
3alpha,7alpha,12alpha-trihydroxy-5beta-cholanoyl-CoA:propanoyl-CoA C-acyltransferase | Propionyl-CoA + Choloyl-CoA <=> CoA + 3alpha,7alpha,12alpha-Trihydroxy-5beta-24-oxocholestanoyl-CoA | cytosol | 2.3.1.176, 2.3.1.154 | MAHDIM_10125 | -
acetyl-CoA C-acyltransferase, putative / 3-ketoacyl-CoA thiolase, putative | CoA + 3alpha,7alpha-Dihydroxy-5beta-24-oxocholestanoyl-CoA => Propionyl-CoA + Chenodeoxyglycocholoyl-CoA | cytosol | 2.3.1.9, 2.3.1.16 | MAHDIM_08525 or MAHDIM_10125 | -
4,8,12-Trimethyltridecanoyl-CoA:propanoyl-CoA C2-4,8,12-trimethyltridecanoyltransferase | Propionyl-CoA + 4,8,12-Trimethyltridecanoyl-CoA <=> CoA + 3-Oxopristanoyl-CoA | cytosol | 2.3.1.176, 2.3.1.154 | MAHDIM_10125 | -
Propanoyl-CoA:acetyl-CoA C-acyltransferase | Propionyl-CoA + Chenodeoxycholoyl-CoA <=> CoA + 3alpha,7alpha-Dihydroxy-5beta-24-oxocholestanoyl-CoA | cytosol | 2.3.1.176, 2.3.1.154 | MAHDIM_10125 | -

Subsystem: cholesterol degradation to androstenedione I (cholesterol oxidase)